Fructose and mannose metabolism in Chlorobium phaeobacteroides BS1
Subsystem of KBase model GCF_000020545.1, a genome-scale metabolic model of Chlorobium phaeobacteroides BS1. It holds 5 reactions and 7 genes.
The model file names no subsystems; reactions are grouped by the subsystem or pathway that their identifiers have in BiGG, VMH, KEGG or MetaCyc, so a group may be only a fragment of its pathway.

1. D-Fructose 1-phosphate D-glyceraldehyde-3-phosphate-lyase (rxn01870_c0), EC 4.1.2.13
   D-fructose-1-phosphate ⇌ Glycerone-phosphate + D-Glyceraldehyde  (cytosol)
   Genes: CPHAMN1_RS06560
   KEGG R02568

2. GDP-L-fucose:NADP+ 4-oxidoreductase (3,5-epimerizing) (rxn03962_c0), EC 1.1.1.271
   NADP + GDP-L-fucose ⇌ NADPH + H+ + GDP-4-dehydro-D-rhamnose  (cytosol)
   Genes: CPHAMN1_RS09630
   KEGG R05692

3. D-Mannose 6-phosphate 1,6-phosphomutase (rxn01329_c0), EC 5.4.2.8
   D-mannose-6-phosphate ⇌ D-Mannose1-phosphate  (cytosol)
   Genes: CPHAMN1_RS09490 and CPHAMN1_RS02145
   KEGG R01818

4. GDP:D-mannose-1-phosphate guanylyltransferase (rxn00640_c0), EC 2.7.7.22
   GDP + D-Mannose1-phosphate ⇌ Phosphate + GDP-mannose  (cytosol)
   Genes: CPHAMN1_RS11240 and CPHAMN1_RS09480
   KEGG R00883

5. GDP-mannose 4,6-hydro-lyase (GDP-4-dehydro-6-deoxy-D-mannose-forming) (rxn00642_c0), EC 4.2.1.47
   GDP-mannose → H2O + GDP-4-dehydro-D-rhamnose  (cytosol)
   Genes: CPHAMN1_RS09635
   KEGG R00888